One subsystem of Carica_papaya_SEED_model (dengxiao01/model_contorl), a genome-scale metabolic model of Carica papaya: 3 reactions and 2 genes.
The model file names no subsystems; reactions are grouped by the subsystem or pathway that their identifiers have in BiGG, VMH, KEGG or MetaCyc, so a group may be only a fragment of its pathway.

reaction | equation | compartment | EC | gene rule | PMID
carbonate hydro lyase carbon dioxide forming | H+ + H2CO3 <=> H2O + CO2 | cytosol_0 | 4.2.1.1 | evm.model.supercontig_215.11 | -
carbonate hydro lyase carbon dioxide forming d0 | H+ + H2CO3 <=> H2O + CO2 | stroma_0 | 4.2.1.1 | evm.model.supercontig_215.11 | -
nitrite NAD plus oxidoreductase | NADH + H+ + Nitrate => H2O + NAD + Nitrite | cytosol_0 | 1.6.6.1, 1.7.1.1, 1.7.1.2 | evm.model.supercontig_49.137 | -

Genes: evm.model.supercontig_215.11, evm.model.supercontig_49.137

Subsystem: Nitrogen metabolism